Vitamin B6 metabolism - Aggregatibacter actinomycetemcomitans HK1651
KEGG pathway aah00750
Organism: Aggregatibacter actinomycetemcomitans HK1651 (Prokaryotes > Bacteria > other Gammaproteobacteria > Aggregatibacter)
Genes are placed on KEGG's reference pathway by orthology. The organism may not use every step.
Class: Metabolism > Metabolism of cofactors and vitamins

Reactions
2-Oxo-3-hydroxy-4-phosphobutanoate <=> O-Phospho-4-hydroxy-L-threonine. O-Phospho-4-hydroxy-L-threonine + 2-Oxoglutarate <=> 2-Oxo-3-hydroxy-4-phosphobutanoate + L-Glutamate (R05085, EC 2.6.1.52). Catalysed by phosphoserine aminotransferase: CF65_02756.
Pyridoxine phosphate => Pyridoxal phosphate. Pyridoxine phosphate + Oxygen <=> Hydrogen peroxide + Pyridoxal phosphate (R00278, EC 1.4.3.5). Catalysed by pyridoxamine 5'-phosphate oxidase: CF65_00499.
O-Phospho-4-hydroxy-L-threonine => 4-Hydroxy-L-threonine. O-Phospho-4-hydroxy-L-threonine + H2O <=> 4-Hydroxy-L-threonine + Orthophosphate (R05086, EC 4.2.3.1). Catalysed by threonine synthase: CF65_02360.
Pyridoxal => Pyridoxal phosphate. ATP + Pyridoxal <=> ADP + Pyridoxal phosphate (R00174, EC 2.7.1.35). Catalysed by pyridoxine kinase: CF65_01891.
Pyridoxal phosphate => Pyridoxal. Pyridoxal phosphate + H2O <=> Pyridoxal + Orthophosphate (R00173, EC 3.1.3.74). Catalysed by pyridoxal phosphatase: CF65_00316; sugar-phosphatase / pyridoxal phosphatase: CF65_01431.
Pyridoxine <=> Pyridoxal. Pyridoxine + Oxygen <=> Pyridoxal + Hydrogen peroxide (R01711, EC 1.4.3.5). Catalysed by pyridoxamine 5'-phosphate oxidase: CF65_00499.
Pyridoxine => Pyridoxine phosphate. ATP + Pyridoxine <=> ADP + Pyridoxine phosphate (R01909, EC 2.7.1.35). Catalysed by pyridoxine kinase: CF65_01891.
Pyridoxine phosphate => Pyridoxine. Pyridoxine + Orthophosphate <=> Pyridoxine phosphate + H2O (R01911, EC 3.1.3.74). Catalysed by sugar-phosphatase / pyridoxal phosphatase: CF65_01431.
Pyridoxamine phosphate => Pyridoxal phosphate. Pyridoxamine phosphate + H2O + Oxygen <=> Pyridoxal phosphate + Ammonia + Hydrogen peroxide (R00277, EC 1.4.3.5). Catalysed by pyridoxamine 5'-phosphate oxidase: CF65_00499.
Pyridoxamine <=> Pyridoxal. Pyridoxamine + H2O + Oxygen <=> Pyridoxal + Ammonia + Hydrogen peroxide (R01710, EC 1.4.3.5). Catalysed by pyridoxamine 5'-phosphate oxidase: CF65_00499.
Pyridoxamine => Pyridoxamine phosphate. ATP + Pyridoxamine <=> ADP + Pyridoxamine phosphate (R02493, EC 2.7.1.35). Catalysed by pyridoxine kinase: CF65_01891.
